Glyoxylate and dicarboxylate metabolism in Streptococcus agalactiae CCUG 30636
Subsystem of AGORA2 Streptococcus agalactiae CCUG 30636, a genome-scale metabolic model of Streptococcus agalactiae CCUG 30636, version 2.01. It holds 4 reactions and 4 genes.

1. Glyoxylate Oxidase
   glyoxylate + H2O + NAD+ → 2 H+ + NADH + oxalate(2-)  (cytosol)
   Genes: WP_000323650.1

2. Glycolate dehydrogenase (NAD), EC 1.1.1.26
   glyoxylate + H+ + NADH → glycolate + NAD+  (cytosol)
   Genes: (SAG0057_RS116615 and SAG0057_RS116615) or SAG0057_RS116615

3. Glycolate Dehydrogenase (NADP), EC 1.1.1.79
   glyoxylate + H+ + NADPH → glycolate + NADP+  (cytosol)
   Genes: SAG0057_RS116615 and SAG0057_RS116615

4. hydroxypyruvate isomerase, EC 5.3.1.22
   3-hydroxypyruvate ⇌ 2-Hydroxy-3-oxopropanoate  (cytosol)
   Genes: WP_000686152.1 or lacA